Path2Models BMID000000141390: Glycerophospholipid metabolism
Organism: Shigella boydii serotype 4 (strain Sb227)
30 reactions and 45 genes.
The model assigns no subsystems; reactions are grouped by the KEGG pathway of their KEGG reaction, so a group may be only a fragment of its pathway. Arrows are two-way because the pipeline did not curate directions.

- H(+) + CMP + 3-sn-phosphatidyl-L-serine <-> a CDP-diacylglycerol + L-serine in the intracellular. CDP-diacylglycerol:L-serine 3-phosphatidyltransferase (EC 2.7.8.8), encoded by SBO_2617 or MetaCyc_GJFL_2614_MONOMER.
- H(+) + diphosphate(3-) + a CDP-diacylglycerol <-> H(+) + a 1,2-diacylglycerol-3-phosphate + CTP(3-) in the intracellular. CTP:phosphatidate cytidyltransferase (EC 2.7.7.41), encoded by SBO_0163 or MetaCyc_GJFL_162_MONOMER.
- a 1,2-diacylglycerol-3-phosphate + CoA <-> 1-acyl-sn-glycerol 3-phosphate + acyl-CoA in the intracellular. acyl-CoA:1-acyl-sn-glycerol-3-phosphate 2-O-acyltransferase (EC 2.3.1.51), encoded by SBO_2880 or MetaCyc_GJFL_2877_MONOMER.
- CoA + 1-acyl-sn-glycerol 3-phosphate <-> acyl-CoA + sn-glycerol 3-phosphate(2-) in the intracellular. acyl-CoA:sn-glycerol-3-phosphate 1-O-acyltransferase (EC 2.3.1.15), encoded by SBO_1973 or SBO_2915 or SBO_4076 or MetaCyc_GJFL_1970_MONOMER or MetaCyc_GJFL_2912_MONOMER or MetaCyc_GJFL_4073_MONOMER.
- H2O + sn-glycero-3-phosphoethanolamine zwitterion <-> H(+) + ethanolamine + sn-glycerol 3-phosphate(2-) in the intracellular. sn-Glycero-3-phosphoethanolamine glycerophosphohydrolase (EC 3.1.4.2, 3.1.4.46), encoded by SBO_2055 or SBO_3445.
- NH4(+) + acetaldehyde <-> ethanolamine in the intracellular. ethanolamine ammonia-lyase (acetaldehyde-forming) (EC 4.3.1.7), encoded by SBO_2465 or SBO_2468 or MetaCyc_GJFL_2465_MONOMER or MetaCyc_GJFL_2462_MONOMER.
- ethanolamine + 3-sn-phosphatidyl-L-serine <-> sn-glycero-3-phosphoethanolamine zwitterion + L-serine in the intracellular. L-1-phosphatidylethanolamine:L-serine phosphatidyltransferase (EC 2.7.8.29), encoded by SBO_4297.
- H2O + sn-glycero-3-phosphoethanolamine zwitterion <-> H(+) + fatty acid anion + 1-acyl-sn-glycero-3-phosphoethanolamine in the intracellular. Phosphatidylethanolamine 2-acylhydrolase (EC 3.1.1.4), encoded by SBO_3833.
- H(+) + 2-acylglycerophosphocholine + fatty acid anion <-> H(+) + a 1,2-diacyl-sn-glycero-3-phosphocholine + H2O in the intracellular. Phosphatidylcholine 1-acylhydrolase (EC 3.1.1.32), encoded by SBO_3833 or MetaCyc_GJFL_3830_MONOMER.
- H(+) + fatty acid anion + 1-acylglycerophosphocholine <-> H(+) + a 1,2-diacyl-sn-glycero-3-phosphocholine + H2O in the intracellular. Phosphatidylcholine 2-acylhydrolase (EC 3.1.1.4), encoded by SBO_3833.
- H2O + 3-sn-phosphatidyl-L-serine <-> 2-acyl-sn-glycero-3-phosphoserine + fatty acid anion in the intracellular. Phosphatidylserine 1-acylhydrolase (EC 3.1.1.32), encoded by SBO_3833.
- H2O + sn-glycero-3-phosphoethanolamine zwitterion <-> H(+) + fatty acid anion + 2-acyl-sn-glycero-3-phosphoethanolamine in the intracellular. Phosphatidylethanolamine 1-acylhydrolase (EC 3.1.1.32), encoded by SBO_3833 or MetaCyc_GJFL_3830_MONOMER.
- H2O + 1-acyl-sn-glycero-3-phosphoethanolamine <-> H(+) + sn-glycero-3-phosphoethanolamine zwitterion + fatty acid anion in the intracellular. 1-Acyl-sn-glycero-3-phosphoethanolamine aldehydohydrolase (EC 3.1.1.5), encoded by SBO_3837.
- H2O + 2-acyl-sn-glycero-3-phosphoethanolamine <-> sn-glycero-3-phosphoethanolamine zwitterion + fatty acid anion in the intracellular. L-2-Lysophosphatidylethanolamine aldehydohydrolase (EC 3.1.1.5), encoded by SBO_3837.
- H2O + 2-acylglycerophosphocholine <-> H(+) + L-alpha-glycerophosphocholine + fatty acid anion in the intracellular. R02744 (EC 3.1.1.5), encoded by SBO_3837 or MetaCyc_GJFL_395_MONOMER or MetaCyc_GJFL_3834_MONOMER.
- H2O + 1-acylglycerophosphocholine <-> L-alpha-glycerophosphocholine + fatty acid anion in the intracellular. 1-Acyl-sn-glycero-3-phosphocholine acylhydrolase (EC 3.1.1.4, 3.1.1.5), encoded by SBO_3837.
- H2O + L-alpha-glycerophosphocholine <-> H(+) + sn-glycerol 3-phosphate(2-) + choline in the intracellular. sn-Glycero-3-phosphocholine glycerophosphohydrolase (EC 3.1.4.2, 3.1.4.46), encoded by SBO_2055 or SBO_3445.
- H(+) + NADH(2-) + glycerone phosphate <-> sn-glycerol 3-phosphate(2-) + NAD(+) in the intracellular. sn-Glycerol-3-phosphate:NAD+ 2-oxidoreductase (EC 1.1.1.261, 1.1.1.8, 1.1.1.94), encoded by SBO_3614.
- H(+) + NADPH + glycerone phosphate <-> NADP(+) + sn-glycerol 3-phosphate(2-) in the intracellular. sn-Glycerol-3-phosphate:NADP+ 2-oxidoreductase (EC 1.1.1.261, 1.1.1.94), encoded by SBO_3614 or MetaCyc_GJFL_3611_MONOMER.
- H(+) + sn-glycerol 3-phosphate(2-) + FAD <-> H(+) + FADH2 + glycerone phosphate in the intracellular. sn-Glycerol-3-phosphate:(acceptor) 2-oxidoreductase (EC 1.1.5.3, 1.1.99.5), encoded by SBO_2051 or SBO_2052 or SBO_2053 or SBO_3414.
- H2O + 3-(3-sn-phosphatidyl)-sn-glycerol 1-phosphate <-> sn-glycerol 3-phosphate(2-) + phosphate in the intracellular. Phosphatidylglycerophosphate phosphohydrolase (EC 3.1.3.27), encoded by SBO_0312 or SBO_1786 or MetaCyc_GJFL_1783_MONOMER or MetaCyc_GJFL_311_MONOMER.
- H(+) + CMP + 3-(3-sn-phosphatidyl)-sn-glycerol 1-phosphate <-> a CDP-diacylglycerol + sn-glycerol 3-phosphate(2-) in the intracellular. CDP-diacylglycerol:sn-glycerol-3-phosphate 3-phosphatidyltransferase (EC 2.7.8.5), encoded by SBO_1094 or MetaCyc_GJFL_1091_MONOMER.
- H2O + a CDP-diacylglycerol <-> 2 H(+) + a 1,2-diacylglycerol-3-phosphate + CMP in the intracellular. CDP-diacylglycerol phosphatidylhydrolase (EC 3.6.1.26), encoded by SBO_3935 or MetaCyc_GJFL_3932_MONOMER.
- H(+) + a 1,2-diacylglycerol-3-phosphate + ADP <-> ATP + 1,2-diacyl-sn-glycerol in the intracellular. ATP:1,2-diacylglycerol 3-phosphotransferase (EC 2.7.1.107), encoded by SBO_4075 or MetaCyc_GJFL_4072_MONOMER.
- 1,2-diacyl-sn-glycerol + phosphate <-> a 1,2-diacylglycerol-3-phosphate + H2O in the intracellular. 1,2-diacyl-sn-glycerol 3-phosphate phosphohydrolase (EC 3.1.3.4, 3.1.3.81), encoded by SBO_4075.
- H(+) + a 1,2-diacylglycerol-3-phosphate + CDP <-> 1,2-diacyl-sn-glycerol + CTP(3-) in the intracellular. CTP:1,2-diacyl-sn-glycerol 3-phosphotransferase (EC 2.7.1.174), encoded by SBO_4075.
- H(+) + CMP + a cardiolipin <-> a CDP-diacylglycerol + sn-glycerol 3-phosphate(2-) in the intracellular. CDP-diacylglycerol:phosphatidylglycerol 3-phosphatidyltransferase (EC 2.7.8.-, 2.7.8.5), encoded by SBO_1818 or MetaCyc_GJFL_1815_MONOMER.
- alditol + a cardiolipin <-> 2 sn-glycerol 3-phosphate(2-) in the intracellular. R07390 (EC 2.7.8.-), encoded by SBO_1818 or MetaCyc_GJFL_1815_MONOMER.
- H(+) + 3-sn-phosphatidyl-L-serine <-> CO(2) + sn-glycero-3-phosphoethanolamine zwitterion in the intracellular. Phsophatidyl-L-serine carboxy-lyase (EC 4.1.1.65), encoded by SBO_4297 or MetaCyc_GJFL_4294_MONOMER.
- 2-acyl-sn-glycero-3-phosphoethanolamine + acyl-[acyl-carrier protein] <-> sn-glycero-3-phosphoethanolamine zwitterion + holo-[acyl-carrier protein] in the intracellular. 2-Acyl-sn-glycero-3-phosphoethanolamine O-acyltransferase (EC 2.3.1.40), encoded by SBO_2728 or MetaCyc_GJFL_2725_MONOMER.

Genes: SBO_2617, MetaCyc_GJFL_2614_MONOMER, SBO_2880, MetaCyc_GJFL_2877_MONOMER, SBO_1973, SBO_2915, SBO_4076, MetaCyc_GJFL_1970_MONOMER, MetaCyc_GJFL_2912_MONOMER, MetaCyc_GJFL_4073_MONOMER, SBO_4075, MetaCyc_GJFL_4072_MONOMER, SBO_3833, MetaCyc_GJFL_3830_MONOMER, SBO_2055, SBO_3445, SBO_3614, MetaCyc_GJFL_3611_MONOMER, SBO_2051, SBO_2052, SBO_2053, SBO_3414, SBO_2465, SBO_2468, MetaCyc_GJFL_2465_MONOMER, MetaCyc_GJFL_2462_MONOMER, SBO_0312, SBO_1786, MetaCyc_GJFL_1783_MONOMER, MetaCyc_GJFL_311_MONOMER, SBO_3837, SBO_0163, MetaCyc_GJFL_162_MONOMER, MetaCyc_GJFL_395_MONOMER, MetaCyc_GJFL_3834_MONOMER, SBO_4297, MetaCyc_GJFL_4294_MONOMER, SBO_2728, MetaCyc_GJFL_2725_MONOMER, SBO_3935, MetaCyc_GJFL_3932_MONOMER, SBO_1094, MetaCyc_GJFL_1091_MONOMER, SBO_1818, MetaCyc_GJFL_1815_MONOMER